4_gapfilling_aucome (AuReMe/MeneVal): galactitol degradation
Organism: an organism or community that the file does not name
5 reactions and 63 genes.

1. RXN-16992
   D-tagatofuranose 6-phosphate ⇌ keto-D-tagatose 6-phosphate  (cytosol)

2. Galactitol-1-phosphate 5-dehydrogenase (1.1.1.251-RXN)
   galactitol 1-phosphate + NAD+ ⇌ keto-D-tagatose 6-phosphate + NADH + H+  (cytosol)
   Genes: c2616

3. Putative tagatose 6-phosphate kinase agaZ (TAGAKIN-RXN)
   D-tagatofuranose 6-phosphate + ATP → H+ + D-tagatofuranose 1,6-bisphosphate + ADP  (cytosol)
   Genes: (c3887) or (c2620)

4. Tagatose-bisphosphate aldolase gatY (TAGAALDOL-RXN)
   D-tagatofuranose 1,6-bisphosphate → D-glyceraldehyde 3-phosphate + glycerone phosphate  (cytosol)
   Genes: (c2621 and c4018) or (c3887) or (c2620) or (c3894) or (c4018) or (c4827) or (c2621)

5. Nitrogen regulatory IIA protein (TRANS-RXN-161)
   an [HPr protein]-Nπ-phospho-L-histidine [cytosol] + galactitol [extracellular] → galactitol 1-phosphate [cytosol] + an [HPr]-L-histidine [cytosol]
   Genes: (c1373) or (c2137) or (c1959) or (c2962) or (c0755) or (c2618) or (c2702) or (c2013) or (c5283) or (c2950) or (c3895) or (c3888) or (c2223) or (c1958) or (c2952) or (c5339) or (c2619) or (c3257) or (c4487) or (c4644) or (c4416) or (c4907) or (c4486) or (c4758) or (c2926) or (c2704) or (c5406) or (c3258) or (c4984) or (c4278) or (c2925) or (c3256) or (c4279) or (c4906) or (c2224) or (c1957) or (c3516) or (c3897) or (c3964) or (c3515) or (c3896) or (c0158) or (c3891) or (c2951) or (c4277) or (c2136) or (c3408) or (c4908) or (c4912) or (c2617) or (c2135) or (c2226) or (c2922) or (c4985) or (c0458) or (c5284)